OptFlux repository model yeast_7.6: pyruvate fermentation to ethanol II
Organism: Saccharomyces cerevisiae S288C
1 reaction and 3 genes.
The model file names no subsystems; reactions are grouped by the subsystem or pathway that their identifiers have in BiGG, VMH, KEGG or MetaCyc, so a group may be only a fragment of its pathway.

- H+ + pyruvate => acetaldehyde + CO2 in the cytoplasm. pyruvate decarboxylase, encoded by PDC6 or PDC1 or PDC5. KEGG R00224.